Reactions with no subsystem in Saccharomyces cerevisiae S288C (part 20 of 20)
Subsystem of ecYeastGEM_Osm (SysBioChalmers/workshops), a genome-scale metabolic model of Saccharomyces cerevisiae S288C. It holds 4272 reactions and 1137 genes.

- lanosteryl oleate [lipid particle] -> lanosteryl oleate [endoplasmic reticulum membrane]. lanosteryl oleate transport, ER membrane-lipid particle (reversible), no gene assigned.
- zymosteryl palmitoleate [endoplasmic reticulum membrane] -> zymosteryl palmitoleate [lipid particle]. zymosteryl palmitoleate transport, ER membrane-lipid particle, no gene assigned.
- zymosteryl palmitoleate [lipid particle] -> zymosteryl palmitoleate [endoplasmic reticulum membrane]. zymosteryl palmitoleate transport, ER membrane-lipid particle (reversible), no gene assigned.
- zymosteryl palmitoleate [endoplasmic reticulum membrane] -> zymosteryl palmitoleate [cell envelope]. zymosteryl palmitoleate transport, ER membrane-cell envelope, no gene assigned.
- zymosteryl palmitoleate [cell envelope] -> zymosteryl palmitoleate [endoplasmic reticulum membrane]. zymosteryl palmitoleate transport, ER membrane-cell envelope (reversible), no gene assigned.
- zymosteryl oleate [endoplasmic reticulum membrane] -> zymosteryl oleate [lipid particle]. zymosteryl oleate transport, ER membrane-lipid particle, no gene assigned.
- zymosteryl oleate [lipid particle] -> zymosteryl oleate [endoplasmic reticulum membrane]. zymosteryl oleate transport, ER membrane-lipid particle (reversible), no gene assigned.
- zymosteryl oleate [endoplasmic reticulum membrane] -> zymosteryl oleate [cell envelope]. zymosteryl oleate transport, ER membrane-cell envelope, no gene assigned.
- zymosteryl oleate [cell envelope] -> zymosteryl oleate [endoplasmic reticulum membrane]. zymosteryl oleate transport, ER membrane-cell envelope (reversible), no gene assigned.
- 1-acylglycerophosphocholine (16:0) [endoplasmic reticulum membrane] -> 1-acylglycerophosphocholine (16:0) [lipid particle]. 1-acylglycerophosphocholine (16:0) transport, ER membrane-lipid particle, no gene assigned.
- 1-acylglycerophosphocholine (16:0) [lipid particle] -> 1-acylglycerophosphocholine (16:0) [endoplasmic reticulum membrane]. 1-acylglycerophosphocholine (16:0) transport, ER membrane-lipid particle (reversible), no gene assigned.
- 1-acylglycerophosphocholine (16:1) [endoplasmic reticulum membrane] -> 1-acylglycerophosphocholine (16:1) [lipid particle]. 1-acylglycerophosphocholine (16:1) transport, ER membrane-lipid particle, no gene assigned.
- 1-acylglycerophosphocholine (16:1) [lipid particle] -> 1-acylglycerophosphocholine (16:1) [endoplasmic reticulum membrane]. 1-acylglycerophosphocholine (16:1) transport, ER membrane-lipid particle (reversible), no gene assigned.
- 1-acylglycerophosphocholine (18:0) [endoplasmic reticulum membrane] -> 1-acylglycerophosphocholine (18:0) [lipid particle]. 1-acylglycerophosphocholine (18:0) transport, ER membrane-lipid particle, no gene assigned.
- 1-acylglycerophosphocholine (18:0) [lipid particle] -> 1-acylglycerophosphocholine (18:0) [endoplasmic reticulum membrane]. 1-acylglycerophosphocholine (18:0) transport, ER membrane-lipid particle (reversible), no gene assigned.
- 1-acylglycerophosphocholine (18:1) [endoplasmic reticulum membrane] -> 1-acylglycerophosphocholine (18:1) [lipid particle]. 1-acylglycerophosphocholine (18:1) transport, ER membrane-lipid particle, no gene assigned.
- 1-acylglycerophosphocholine (18:1) [lipid particle] -> 1-acylglycerophosphocholine (18:1) [endoplasmic reticulum membrane]. 1-acylglycerophosphocholine (18:1) transport, ER membrane-lipid particle (reversible), no gene assigned.
- 1-acylglycerophosphoethanolamine (16:0) [endoplasmic reticulum membrane] -> 1-acylglycerophosphoethanolamine (16:0) [lipid particle]. 1-acylglycerophosphoethanolamine (16:0) transport, ER membrane-lipid particle, no gene assigned.
- 1-acylglycerophosphoethanolamine (16:0) [lipid particle] -> 1-acylglycerophosphoethanolamine (16:0) [endoplasmic reticulum membrane]. 1-acylglycerophosphoethanolamine (16:0) transport, ER membrane-lipid particle (reversible), no gene assigned.
- 1-acylglycerophosphoethanolamine (16:1) [endoplasmic reticulum membrane] -> 1-acylglycerophosphoethanolamine (16:1) [lipid particle]. 1-acylglycerophosphoethanolamine (16:1) transport, ER membrane-lipid particle, no gene assigned.
- 1-acylglycerophosphoethanolamine (16:1) [lipid particle] -> 1-acylglycerophosphoethanolamine (16:1) [endoplasmic reticulum membrane]. 1-acylglycerophosphoethanolamine (16:1) transport, ER membrane-lipid particle (reversible), no gene assigned.
- 1-acylglycerophosphoethanolamine (18:0) [endoplasmic reticulum membrane] -> 1-acylglycerophosphoethanolamine (18:0) [lipid particle]. 1-acylglycerophosphoethanolamine (18:0) transport, ER membrane-lipid particle, no gene assigned.
- 1-acylglycerophosphoethanolamine (18:0) [lipid particle] -> 1-acylglycerophosphoethanolamine (18:0) [endoplasmic reticulum membrane]. 1-acylglycerophosphoethanolamine (18:0) transport, ER membrane-lipid particle (reversible), no gene assigned.
- 1-acylglycerophosphoethanolamine (18:1) [endoplasmic reticulum membrane] -> 1-acylglycerophosphoethanolamine (18:1) [lipid particle]. 1-acylglycerophosphoethanolamine (18:1) transport, ER membrane-lipid particle, no gene assigned.
- 1-acylglycerophosphoethanolamine (18:1) [lipid particle] -> 1-acylglycerophosphoethanolamine (18:1) [endoplasmic reticulum membrane]. 1-acylglycerophosphoethanolamine (18:1) transport, ER membrane-lipid particle (reversible), no gene assigned.
- cholesterol [endoplasmic reticulum] -> cholesterol [endoplasmic reticulum membrane]. Probable ATP-dependent permease, encoded by ADP1.
- cholesterol [endoplasmic reticulum membrane] -> cholesterol [endoplasmic reticulum]. Probable ATP-dependent permease (reversible), encoded by ADP1.
- Zn(2+) [cytoplasm] -> Zn(2+) [endoplasmic reticulum]. Zinc transporter YKE4, encoded by YKE4.
- Zn(2+) [endoplasmic reticulum] -> Zn(2+) [cytoplasm]. Zinc transporter YKE4 (reversible), encoded by YKE4.
- H+ [cytoplasm] + Zn(2+) [cytoplasm] -> H+ [extracellular] + Zn(2+) [extracellular]. Zn(2+) transport (reversible), encoded by ZRT1 or ZRT2.
- H+ [extracellular] + Zn(2+) [extracellular] -> H+ [cytoplasm] + Zn(2+) [cytoplasm]. Zn(2+) transport, encoded by ZRT1 or ZRT2.
- Zn(2+) [mitochondrion] -> Zn(2+) [vacuole]. Zinc transporter YKE4, encoded by ZRC1 or COT1.
- Zn(2+) [vacuole] -> Zn(2+) [mitochondrion]. Zinc transporter YKE4 (reversible), encoded by ZRC1 or COT1.
- Mg(2+) [cytoplasm] -> Mg(2+) [mitochondrion]. Magnesium transporter MRS2, mitochondrial (RNA-splicing protein MRS2), encoded by MRS2 or MFM1.
- Mg(2+) [mitochondrion] -> Mg(2+) [cytoplasm]. Magnesium transporter MRS2, mitochondrial (RNA-splicing protein MRS2) (reversible), encoded by MRS2 or MFM1.
- H+ [cytoplasm] + Mg(2+) [cytoplasm] -> H+ [extracellular] + Mg(2+) [extracellular]. Mg(2+) transport (reversible), encoded by HIP1 or ALR1.
- H+ [extracellular] + Mg(2+) [extracellular] -> H+ [cytoplasm] + Mg(2+) [cytoplasm]. Mg(2+) transport, encoded by HIP1 or ALR1.
- ATP [mitochondrion] + H2O [mitochondrion] + porphyrin [mitochondrion] -> ADP [mitochondrion] + H+ [mitochondrion] + phosphate [mitochondrion] + porphyrin [cytoplasm]. Iron-sulfur clusters transporter ATM1, mitochondrial, encoded by ATM1.
- ADP [mitochondrion] + H+ [mitochondrion] + phosphate [mitochondrion] + porphyrin [cytoplasm] -> ATP [mitochondrion] + H2O [mitochondrion] + porphyrin [mitochondrion]. Iron-sulfur clusters transporter ATM1, mitochondrial (reversible), encoded by ATM1.
- glycerol 2-phosphate(2-) [extracellular] -> glycerol 2-phosphate(2-) [cytoplasm]. glycerol 2-phosphate(2-) transport, no gene assigned.
- H2O + glycerol 2-phosphate(2-) -> glycerol + phosphate in the cytoplasm. Glycerol-2-phosphate phosphohydrolase (EC 3.1.3.19), no gene assigned.
- glycerol 2-phosphate(2-) [cytoplasm] -> glycerol 2-phosphate(2-) [extracellular]. glycerol 2-phosphate(2-) transport (reversible), no gene assigned.
- H+ [extracellular] + O-phospho-L-threonine [extracellular] -> H+ [cytoplasm] + O-phospho-L-threonine [cytoplasm]. L-Threonine phosphate transport in via proton symport, no gene assigned.
- H2O + O-phospho-L-threonine -> L-threonine + phosphate in the cytoplasm. acid phosphatase / phosphotransferase (EC 3.1.3.-), no gene assigned.
- H+ [cytoplasm] + O-phospho-L-threonine [cytoplasm] -> H+ [extracellular] + O-phospho-L-threonine [extracellular]. L-Threonine phosphate transport in via proton symport (reversible), no gene assigned.
- H2O + guanosine 2'-monophosphate -> guanosine + phosphate in the cytoplasm. alkaline phosphatase (EC 3.1.3.-), no gene assigned.
- H+ [extracellular] + guanosine 2'-monophosphate [extracellular] -> H+ [cytoplasm] + guanosine 2'-monophosphate [cytoplasm]. Guanosine transport via proton symport, no gene assigned.
- H+ [cytoplasm] + guanosine 2'-monophosphate [cytoplasm] -> H+ [extracellular] + guanosine 2'-monophosphate [extracellular]. Guanosine transport via proton symport (reversible), no gene assigned.
- H2O + 3'-GMP -> guanosine + phosphate in the cytoplasm. Guanosine 3'-phosphate phosphohydrolase (EC 3.1.3.6), no gene assigned.
- H+ [extracellular] + 3'-GMP [extracellular] -> H+ [cytoplasm] + 3'-GMP [cytoplasm]. Guanosine transport via proton symport(for 3'-GMP), no gene assigned.
- H+ [cytoplasm] + 3'-GMP [cytoplasm] -> H+ [extracellular] + 3'-GMP [extracellular]. Guanosine transport via proton symport(for 3'-GMP) (reversible), no gene assigned.
- H+ [extracellular] + 2-phosphoglycolate [extracellular] -> H+ [cytoplasm] + 2-phosphoglycolate [cytoplasm]. 2-Phosphoglycolate transport in/out via proton symport, no gene assigned.
- H2O + 2-phosphoglycolate -> phosphate + glycolate in the cytoplasm. 2-phosphoglycolate phosphohydrolase (EC 3.1.3.18), no gene assigned.
- H+ [cytoplasm] + 2-phosphoglycolate [cytoplasm] -> H+ [extracellular] + 2-phosphoglycolate [extracellular]. 2-Phosphoglycolate transport in/out via proton symport (reversible), no gene assigned.
- H2O + cysteamine S-phosphate -> phosphate + cysteamine in the cytoplasm. alkaline phosphatase (EC 3.1.3.-), no gene assigned.
- oxygen + cysteamine -> H+ + hypotaurine in the cytoplasm. Cysteamine:oxygen oxidoreductase (EC 1.13.11.19), no gene assigned.
- H2O + NAD + hypotaurine -> H+ + NADH + taurine in the cytoplasm. hypotaurine:NAD+ oxidoreductase (EC 1.8.1.3), no gene assigned.
- H+ [cytoplasm] + cysteamine [cytoplasm] -> H+ [extracellular] + cysteamine [extracellular]. Cysteamine transport via proton antiport (reversible), no gene assigned.
- H+ [extracellular] + cysteamine [extracellular] -> H+ [cytoplasm] + cysteamine [cytoplasm]. Cysteamine transport via proton antiport, no gene assigned.
- cysteamine S-phosphate [extracellular] -> cysteamine S-phosphate [cytoplasm]. cysteamine S-phosphate transport via proton symport, no gene assigned.
- cysteamine S-phosphate [cytoplasm] -> cysteamine S-phosphate [extracellular]. cysteamine S-phosphate transport via proton symport (reversible), no gene assigned.
- H2O + uridine 2'-phosphate -> phosphate + uridine in the cytoplasm. alkaline phosphatase (EC 3.1.3.-), no gene assigned.
- H+ [extracellular] + uridine 2'-phosphate [extracellular] -> H+ [cytoplasm] + uridine 2'-phosphate [cytoplasm]. Uridine 2'-phosphate transport in via proton symport, no gene assigned.
- H+ [cytoplasm] + uridine 2'-phosphate [cytoplasm] -> H+ [extracellular] + uridine 2'-phosphate [extracellular]. Uridine 2'-phosphate transport in via proton symport (reversible), no gene assigned.
- H2O + 3'-UMP -> phosphate + uridine in the cytoplasm. Uridine 3'-monophosphate phosphohydrolase (EC 3.1.3.6), no gene assigned.
- H+ [extracellular] + 3'-UMP [extracellular] -> H+ [cytoplasm] + 3'-UMP [cytoplasm]. 3'-UMP transport in via proton symport, no gene assigned.
- H+ [cytoplasm] + 3'-UMP [cytoplasm] -> H+ [extracellular] + 3'-UMP [extracellular]. 3'-UMP transport in via proton symport (reversible), no gene assigned.
- H+ [extracellular] + Gly-Met [extracellular] -> H+ [cytoplasm] + Gly-Met [cytoplasm]. Gly-Met transport via proton symport, encoded by DAL5 or PTR2.
- H+ [cytoplasm] + Gly-Met [cytoplasm] -> H+ [vacuole] + Gly-Met [vacuole]. Gly-Met transport via proton symport, no gene assigned.
- H2O + Gly-Met -> L-methionine + L-glycine in the vacuole. dipeptidase (EC 3.4.13.18), no gene assigned.
- H+ [vacuole] + Gly-Met [vacuole] -> H+ [cytoplasm] + Gly-Met [cytoplasm]. Gly-Met transport via proton symport (reversible), no gene assigned.
- H+ [cytoplasm] + Gly-Met [cytoplasm] -> H+ [extracellular] + Gly-Met [extracellular]. Gly-Met transport via proton symport (reversible), encoded by DAL5 or PTR2.
- N-phosphocreatine -> phosphate + creatinine in the cytoplasm. R07420, no gene assigned.
- H+ [cytoplasm] + creatinine [cytoplasm] -> H+ [extracellular] + creatinine [extracellular]. creatinine transport (reversible), no gene assigned.
- H+ [extracellular] + creatinine [extracellular] -> H+ [cytoplasm] + creatinine [cytoplasm]. creatinine transport, no gene assigned.
- H+ [extracellular] + N-phosphocreatine [extracellular] -> H+ [cytoplasm] + N-phosphocreatine [cytoplasm]. N-phosphocreatine transport, no gene assigned.
- H+ [cytoplasm] + N-phosphocreatine [cytoplasm] -> H+ [extracellular] + N-phosphocreatine [extracellular]. N-phosphocreatine transport (reversible), no gene assigned.
- H2O + O(4)-phospho-L-tyrosine -> L-tyrosine + phosphate in the cytoplasm. acid phosphatase / phosphotransferase, no gene assigned.
- H+ [extracellular] + triphosphate [extracellular] -> H+ [cytoplasm] + triphosphate [cytoplasm]. Tripolyphosphate transport in via proton symport, no gene assigned.
- H+ [cytoplasm] + triphosphate [cytoplasm] -> H+ [extracellular] + triphosphate [extracellular]. Tripolyphosphate transport in via proton symport (reversible), no gene assigned.
- H2O + triphosphate -> pmet_r_4403 in the cytoplasm. Triphosphate phosphohydrolase (arm), encoded by PPX1 or PPN1.
- H2O + cytidine 2'-phosphate -> cytidine + phosphate in the cytoplasm. alkaline phosphatase (EC 3.1.3.-), no gene assigned.
- H+ [extracellular] + cytidine 2'-phosphate [extracellular] -> H+ [cytoplasm] + cytidine 2'-phosphate [cytoplasm]. Cytidine- 2'- Monophosphate transport in via proton symport, no gene assigned.
- H+ [cytoplasm] + cytidine 2'-phosphate [cytoplasm] -> H+ [extracellular] + cytidine 2'-phosphate [extracellular]. Cytidine- 2'- Monophosphate transport in via proton symport (reversible), no gene assigned.
- H2O + 2',3'-cyclic UMP -> H+ + uridine 2'-phosphate in the cytoplasm. cyclic phosphodiesterase (EC 3.1.4.37), no gene assigned.
- H+ [extracellular] + 2',3'-cyclic UMP [extracellular] -> H+ [cytoplasm] + 2',3'-cyclic UMP [cytoplasm]. 2',3'-Cyclic UMP transport in via proton symport, no gene assigned.
- H+ [cytoplasm] + 2',3'-cyclic UMP [cytoplasm] -> H+ [extracellular] + 2',3'-cyclic UMP [extracellular]. 2',3'-Cyclic UMP transport in via proton symport (reversible), no gene assigned.
- H2O + 3-sulfino-L-alanine -> L-alanine + sulphite in the cytoplasm. 3-Sulfino-L-alanine 4-carboxy-lyase (EC 3.13.1.-), no gene assigned.
- H+ [extracellular] + 3-sulfino-L-alanine [extracellular] -> H+ [cytoplasm] + 3-sulfino-L-alanine [cytoplasm]. 3-Sulfino-L-alanine transport via proton antiport, no gene assigned.
- H+ [cytoplasm] + 3-sulfino-L-alanine [cytoplasm] -> H+ [extracellular] + 3-sulfino-L-alanine [extracellular]. 3-Sulfino-L-alanine transport via proton antiport (reversible), no gene assigned.
- H2O + 3'-AMP -> adenosine + phosphate in the cytoplasm. adenosine 3'-phosphate phosphohydrolase (EC 3.1.3.6), no gene assigned.
- 3'-AMP [extracellular] -> 3'-AMP [cytoplasm]. 3AMP transport via diffusion (extracellular to periplasm), no gene assigned.
- 3'-AMP [cytoplasm] -> 3'-AMP [extracellular]. 3AMP transport via diffusion (extracellular to periplasm) (reversible), no gene assigned.
- H2O + 6-O-alpha-D-glucopyranosyl-D-fructofuranose -> D-fructose + D-glucose in the cytoplasm. alpha-glucosidase (EC 3.2.1.20), no gene assigned.
- H+ [extracellular] + 6-O-alpha-D-glucopyranosyl-D-fructofuranose [extracellular] -> H+ [cytoplasm] + 6-O-alpha-D-glucopyranosyl-D-fructofuranose [cytoplasm]. Palatinose transport in via proton symport, no gene assigned.
- H+ [cytoplasm] + 6-O-alpha-D-glucopyranosyl-D-fructofuranose [cytoplasm] -> H+ [extracellular] + 6-O-alpha-D-glucopyranosyl-D-fructofuranose [extracellular]. Palatinose transport in via proton symport (reversible), no gene assigned.
- H+ + NADPH + 5-dehydro-D-gluconate -> NADP(+) + D-gluconate in the cytoplasm. D-Gluconate:NADP+ 5-oxidoreductase (EC 1.1.1.-, 1.1.1.69), no gene assigned.
- H+ [extracellular] + 5-dehydro-D-gluconate [extracellular] -> H+ [cytoplasm] + 5-dehydro-D-gluconate [cytoplasm]. 5-Dehydro-D-gluconate transport via proton symport, no gene assigned.
- H+ [cytoplasm] + 5-dehydro-D-gluconate [cytoplasm] -> H+ [extracellular] + 5-dehydro-D-gluconate [extracellular]. 5-Dehydro-D-gluconate transport via proton symport (reversible), no gene assigned.
- H2O + Ala-Asp -> L-aspartate + L-alanine in the vacuole. dipeptidase (EC 3.4.13.18), no gene assigned.
- H+ [extracellular] + Ala-Asp [extracellular] -> H+ [cytoplasm] + Ala-Asp [cytoplasm]. ala-L-asp-L transport via proton symport, encoded by DAL5 or PTR2.
- H+ [cytoplasm] + Ala-Asp [cytoplasm] -> H+ [vacuole] + Ala-Asp [vacuole]. ala-L-asp-L transport via proton symport, no gene assigned.
- H+ [vacuole] + Ala-Asp [vacuole] -> H+ [cytoplasm] + Ala-Asp [cytoplasm]. ala-L-asp-L transport via proton symport (reversible), no gene assigned.
- H+ [cytoplasm] + Ala-Asp [cytoplasm] -> H+ [extracellular] + Ala-Asp [extracellular]. ala-L-asp-L transport via proton symport (reversible), encoded by DAL5 or PTR2.
- H2O + 2',3'-cyclic CMP -> H+ + cytidine 2'-phosphate in the cytoplasm. cyclic phosphodiesterase (EC 3.1.4.37), no gene assigned.
- H+ [extracellular] + 2',3'-cyclic CMP [extracellular] -> H+ [cytoplasm] + 2',3'-cyclic CMP [cytoplasm]. 2',3'-Cyclic CMP transport in via proton symport, no gene assigned.
- H+ [cytoplasm] + 2',3'-cyclic CMP [cytoplasm] -> H+ [extracellular] + 2',3'-cyclic CMP [extracellular]. 2',3'-Cyclic CMP transport in via proton symport (reversible), no gene assigned.
- ATP + D-tagatose -> ADP + H+ + D-tagatofuranose 6-phosphate in the cytoplasm. ATP:D-tagatose 6-phosphotransferase (EC 2.7.1.101), no gene assigned.
- D-tagatose [extracellular] -> D-tagatose [cytoplasm]. D-tagatose uptake via diffusion, encoded by HXT15 or HXT7 or HXT6 or HXT3 or HXT13 or HXT10 or HXT4 or HXT1 or HXT5 or HXT8 or HXT9 or HXT16 or HXT2 or HXT17 or HXT11.
- D-tagatose [cytoplasm] -> D-tagatose [extracellular]. D-tagatose uptake via diffusion (reversible), encoded by HXT15 or HXT7 or HXT6 or HXT3 or HXT13 or HXT10 or HXT4 or HXT1 or HXT5 or HXT8 or HXT9 or HXT16 or HXT2 or HXT17 or HXT11.
- ATP + CoA + acetoacetate -> acetoacetyl-CoA + AMP + diphosphate in the cytoplasm. Acetoacetate:CoA ligase (AMP-forming) (EC 6.2.1.16), no gene assigned.
- H+ [extracellular] + Ala-Gln [extracellular] -> H+ [cytoplasm] + Ala-Gln [cytoplasm]. Ala-Gln transport via proton symport, encoded by DAL5 or PTR2.
- H+ [cytoplasm] + Ala-Gln [cytoplasm] -> H+ [vacuole] + Ala-Gln [vacuole]. Ala-Gln transport via proton symport, no gene assigned.
- H2O + Ala-Gln -> L-glutamine + L-alanine in the vacuole. cytosol nonspecific dipeptidase (EC 3.4.13.18), no gene assigned.
- H+ [vacuole] + Ala-Gln [vacuole] -> H+ [cytoplasm] + Ala-Gln [cytoplasm]. Ala-Gln transport via proton symport (reversible), no gene assigned.
- H+ [cytoplasm] + Ala-Gln [cytoplasm] -> H+ [extracellular] + Ala-Gln [extracellular]. Ala-Gln transport via proton symport (reversible), encoded by DAL5 or PTR2.
- H+ [cytoplasm] + Ala-Glu [cytoplasm] -> H+ [vacuole] + Ala-Glu [vacuole]. L-alanyl-L-glutamate transport in via proton symport, no gene assigned.
- H2O + Ala-Glu -> L-glutamate + L-alanine in the vacuole. L-alanyl-gamma-L-glutamate peptidase (EC 3.4.13.18), no gene assigned.
- H+ [vacuole] + Ala-Glu [vacuole] -> H+ [cytoplasm] + Ala-Glu [cytoplasm]. L-alanyl-L-glutamate transport in via proton symport (reversible), no gene assigned.
- H+ [cytoplasm] + Ala-Glu [cytoplasm] -> H+ [extracellular] + Ala-Glu [extracellular]. L-alanyl-L-glutamate transport in via proton symport (reversible), encoded by DAL5 or PTR2.
- H+ [extracellular] + Ala-Glu [extracellular] -> H+ [cytoplasm] + Ala-Glu [cytoplasm]. L-alanyl-L-glutamate transport in via proton symport, encoded by DAL5 or PTR2.
- H+ [cytoplasm] + Ala-Thr [cytoplasm] -> H+ [vacuole] + Ala-Thr [vacuole]. Ala-Thr transport via proton symport, no gene assigned.
- H2O + Ala-Thr -> L-alanine + L-threonine in the vacuole. Cytosol non-specific dipeptidase (EC 3.4.13.18), no gene assigned.
- H+ [vacuole] + Ala-Thr [vacuole] -> H+ [cytoplasm] + Ala-Thr [cytoplasm]. Ala-Thr transport via proton symport (reversible), no gene assigned.
- H+ [cytoplasm] + Ala-Thr [cytoplasm] -> H+ [extracellular] + Ala-Thr [extracellular]. Ala-Thr transport via proton symport (extracellular to cytosol) (reversible), encoded by DAL5 or PTR2.
- H+ [extracellular] + Ala-Thr [extracellular] -> H+ [cytoplasm] + Ala-Thr [cytoplasm]. Ala-Thr transport via proton symport (extracellular to cytosol), encoded by DAL5 or PTR2.
- H+ [extracellular] + Gly-Asn [extracellular] -> H+ [cytoplasm] + Gly-Asn [cytoplasm]. Gly-Asn transport via proton symport (extracellular to cytosol), encoded by DAL5 or PTR2.
- H+ [cytoplasm] + Gly-Asn [cytoplasm] -> H+ [vacuole] + Gly-Asn [vacuole]. Gly-Asn transport via proton symport, no gene assigned.
- H2O + Gly-Asn -> L-asparagine + L-glycine in the vacuole. Cytosol non-specific dipeptidase (EC 3.4.13.18), no gene assigned.
- H+ [vacuole] + Gly-Asn [vacuole] -> H+ [cytoplasm] + Gly-Asn [cytoplasm]. Gly-Asn transport via proton symport (reversible), no gene assigned.
- H+ [cytoplasm] + Gly-Asn [cytoplasm] -> H+ [extracellular] + Gly-Asn [extracellular]. Gly-Asn transport via proton symport (extracellular to cytosol) (reversible), encoded by DAL5 or PTR2.
- glycerol 1-phosphate [extracellular] -> glycerol 1-phosphate [cytoplasm]. glycerol 1-phosphate transport, no gene assigned.
- glycerol 1-phosphate [cytoplasm] -> glycerol 1-phosphate [extracellular]. glycerol 1-phosphate transport (reversible), no gene assigned.
- H2O + glycerol 1-phosphate -> pmet_r_4435 in the cytoplasm. glycerol-1-phosphate phosphohydrolase (arm), encoded by GPP1 or GPP2.
- H2O + L-cysteate -> ammonium + pyruvate + sulphite in the cytoplasm. L-cysteate bisulfite-lyase (deaminating) (EC 4.4.1.25), no gene assigned.
- H2O + 2',3'-cyclic GMP -> H+ + guanosine 2'-monophosphate in the cytoplasm. cyclic phosphodiesterase (EC 3.1.4.37), no gene assigned.
- H2O + thymidine 3'-monophosphate -> phosphate + thymidine in the cytoplasm. deoxynucleotide 3'-phosphatase (EC 3.1.3.34), no gene assigned.
- H2O + Ala-His -> L-histidine + L-alanine in the vacuole. Cytosol non-specific dipeptidase (EC 3.4.13.18), no gene assigned.
- H2O + Gly-Gln -> L-glutamine + L-glycine in the vacuole. Cytosol non-specific dipeptidase (EC 3.4.13.18), no gene assigned.
- H+ [extracellular] + L-cysteate [extracellular] -> H+ [cytoplasm] + L-cysteate [cytoplasm]. L-Cysteate transport via proton symport, no gene assigned.
- H+ [cytoplasm] + L-cysteate [cytoplasm] -> H+ [extracellular] + L-cysteate [extracellular]. L-Cysteate transport via proton symport (reversible), no gene assigned.
- H+ [extracellular] + 2-hydroxyethane-1-sulfonate [extracellular] -> H+ [cytoplasm] + 2-hydroxyethane-1-sulfonate [cytoplasm]. 2-Hydroxyethanesulfonate transport via proton symport, no gene assigned.
- H+ [cytoplasm] + 2-hydroxyethane-1-sulfonate [cytoplasm] -> H+ [extracellular] + 2-hydroxyethane-1-sulfonate [extracellular]. 2-Hydroxyethanesulfonate transport via proton symport (reversible), no gene assigned.
- H+ [extracellular] + Gly-Gln [extracellular] -> H+ [cytoplasm] + Gly-Gln [cytoplasm]. Gly-Gln transport via proton symport, encoded by DAL5 or PTR2.
- H+ [cytoplasm] + Gly-Gln [cytoplasm] -> H+ [vacuole] + Gly-Gln [vacuole]. Gly-Gln transport via proton symport, no gene assigned.
- H+ [vacuole] + Gly-Gln [vacuole] -> H+ [cytoplasm] + Gly-Gln [cytoplasm]. Gly-Gln transport via proton symport (reversible), no gene assigned.
- H+ [cytoplasm] + Gly-Gln [cytoplasm] -> H+ [extracellular] + Gly-Gln [extracellular]. Gly-Gln transport via proton symport (reversible), encoded by DAL5 or PTR2.
- H+ [extracellular] + O(4)-phospho-L-tyrosine [extracellular] -> H+ [cytoplasm] + O(4)-phospho-L-tyrosine [cytoplasm]. Phosphotyrosine transport via proton symport, no gene assigned.
- H+ [cytoplasm] + O(4)-phospho-L-tyrosine [cytoplasm] -> H+ [extracellular] + O(4)-phospho-L-tyrosine [extracellular]. Phosphotyrosine transport via proton symport (reversible), no gene assigned.
- H+ [extracellular] + Ala-His [extracellular] -> H+ [cytoplasm] + Ala-His [cytoplasm]. Ala-His transport via proton symport, encoded by DAL5 or PTR2.
- H+ [cytoplasm] + Ala-His [cytoplasm] -> H+ [vacuole] + Ala-His [vacuole]. Ala-His transport via proton symport, no gene assigned.
- H+ [vacuole] + Ala-His [vacuole] -> H+ [cytoplasm] + Ala-His [cytoplasm]. Ala-His transport via proton symport (reversible), no gene assigned.
- H+ [cytoplasm] + Ala-His [cytoplasm] -> H+ [extracellular] + Ala-His [extracellular]. Ala-His transport via proton symport (reversible), encoded by DAL5 or PTR2.
- thymidine 3'-monophosphate [extracellular] -> thymidine 3'-monophosphate [cytoplasm]. thymidine 3-monophosphate transport, no gene assigned.
- thymidine 3'-monophosphate [cytoplasm] -> thymidine 3'-monophosphate [extracellular]. thymidine 3-monophosphate transport (reversible), no gene assigned.
- thymidine 5'-monophosphate [extracellular] -> thymidine 5'-monophosphate [cytoplasm]. thymidine 5-monophosphate transport, no gene assigned.
- H2O + thymidine 5'-monophosphate -> phosphate + thymidine in the cytoplasm. nucleotide-specific phosphatase (thymidine 5'-monophosphate), no gene assigned.
- thymidine 5'-monophosphate [cytoplasm] -> thymidine 5'-monophosphate [extracellular]. thymidine 5-monophosphate transport (reversible), no gene assigned.
- H+ [extracellular] + Gly-Glu [extracellular] -> H+ [cytoplasm] + Gly-Glu [cytoplasm]. Gly-Glu transport via proton symport (extracellular to cytosol), encoded by DAL5 or PTR2.
- H+ [cytoplasm] + Gly-Glu [cytoplasm] -> H+ [vacuole] + Gly-Glu [vacuole]. Gly-Glu transport via proton symport (cytosol to vacuole), no gene assigned.
- H2O + Gly-Glu -> L-glutamate + L-glycine in the vacuole. cytosol nonspecific dipeptidase (EC 3.4.13.18), no gene assigned.
- H+ [vacuole] + Gly-Glu [vacuole] -> H+ [cytoplasm] + Gly-Glu [cytoplasm]. Gly-Glu transport via proton symport (cytosol to vacuole) (reversible), no gene assigned.
- H+ [cytoplasm] + Gly-Glu [cytoplasm] -> H+ [extracellular] + Gly-Glu [extracellular]. Gly-Glu transport via proton symport (extracellular to cytosol) (reversible), encoded by DAL5 or PTR2.
- 2',3'-cyclic GMP [extracellular] -> 2',3'-cyclic GMP [cytoplasm]. 23cGMP transport via diffusion (extracellular to periplasm), no gene assigned.
- 2',3'-cyclic GMP [cytoplasm] -> 2',3'-cyclic GMP [extracellular]. 23cGMP transport via diffusion (extracellular to periplasm) (reversible), no gene assigned.
- H+ [extracellular] + 2-phospho-D-glyceric acid [extracellular] -> 2-phospho-D-glyceric acid [cytoplasm] + H+ [cytoplasm]. D-Glycerate 2-phosphate transport in/out via proton symport, no gene assigned.
- 2-phospho-D-glyceric acid [cytoplasm] + H+ [cytoplasm] -> H+ [extracellular] + 2-phospho-D-glyceric acid [extracellular]. D-Glycerate 2-phosphate transport in/out via proton symport (reversible), no gene assigned.
- H+ [extracellular] + 3-phosphonato-D-glycerate(3-) [extracellular] -> 3-phosphonato-D-glycerate(3-) [cytoplasm] + H+ [cytoplasm]. 3-Phospho-D-glycerate transport in/out via proton symport, no gene assigned.
- 3-phosphonato-D-glycerate(3-) [cytoplasm] + H+ [cytoplasm] -> H+ [extracellular] + 3-phosphonato-D-glycerate(3-) [extracellular]. 3-Phospho-D-glycerate transport in/out via proton symport (reversible), no gene assigned.
- D-glucose 1-phosphate [extracellular] -> D-glucose 1-phosphate [cytoplasm]. D-glucose 1-phosphate transport via diffusion, no gene assigned.
- D-glucose 1-phosphate [cytoplasm] -> D-glucose 1-phosphate [extracellular]. D-glucose 1-phosphate transport via diffusion (reversible), no gene assigned.
- carbamoyl phosphate [extracellular] -> carbamoyl phosphate [cytoplasm]. carbamoyl phosphate nuclear transport via diffusion, no gene assigned.
- carbamoyl phosphate [cytoplasm] -> carbamoyl phosphate [extracellular]. carbamoyl phosphate nuclear transport via diffusion (reversible), no gene assigned.
- H+ [extracellular] + 3-phospho-serine [extracellular] -> 3-phospho-serine [cytoplasm] + H+ [cytoplasm]. O-Phospho-L-serine transport in via proton symport, no gene assigned.
- 3-phospho-serine [cytoplasm] + H+ [cytoplasm] -> H+ [extracellular] + 3-phospho-serine [extracellular]. O-Phospho-L-serine transport in via proton symport (reversible), no gene assigned.
- H+ [extracellular] + D-mannose 1-phosphate [extracellular] -> D-mannose 1-phosphate [cytoplasm] + H+ [cytoplasm]. MAN1P transport in/out via proton symport, no gene assigned.
- D-mannose 1-phosphate [cytoplasm] + H+ [cytoplasm] -> H+ [extracellular] + D-mannose 1-phosphate [extracellular]. MAN1P transport in/out via proton symport (reversible), no gene assigned.
- choline phosphate [extracellular] -> choline phosphate [cytoplasm]. Choline phosphate intracellular transport, no gene assigned.
- choline phosphate [cytoplasm] -> choline phosphate [extracellular]. Choline phosphate intracellular transport (reversible), no gene assigned.
- 2',3'-cyclic AMP [extracellular] -> 2',3'-cyclic AMP [cytoplasm]. 23cAMP transport via diffusion (extracellular to periplasm), no gene assigned.
- 2',3'-cyclic AMP [cytoplasm] -> 2',3'-cyclic AMP [extracellular]. 23cAMP transport via diffusion (extracellular to periplasm) (reversible), no gene assigned.
- D-Glucosamine [extracellular] -> D-Glucosamine [cytoplasm]. D-glucosamine transport via diffusion (extracellular to periplasm), no gene assigned.
- D-Glucosamine [cytoplasm] -> D-Glucosamine [extracellular]. D-glucosamine transport via diffusion (extracellular to periplasm) (reversible), no gene assigned.
- 2-deoxy-D-ribose [extracellular] -> 2-deoxy-D-ribose [cytoplasm]. 2-deoxy-D-ribose transport, encoded by HXT7 or HXT4.
- 2-deoxy-D-ribose [cytoplasm] -> 2-deoxy-D-ribose [extracellular]. 2-deoxy-D-ribose transport (reversible), encoded by HXT7 or HXT4.
- H+ [extracellular] + L-citrulline [extracellular] -> H+ [cytoplasm] + L-citrulline [cytoplasm]. L-Citrulline transport in via proton symport, encoded by GAP1.
- H+ [cytoplasm] + L-citrulline [cytoplasm] -> H+ [extracellular] + L-citrulline [extracellular]. L-Citrulline transport in via proton symport (reversible), encoded by GAP1.
- glycerone [extracellular] -> glycerone [cytoplasm]. Dihydroxyacetone transport via facilitated diffusion, no gene assigned.
- glycerone [cytoplasm] -> glycerone [extracellular]. Dihydroxyacetone transport via facilitated diffusion (reversible), no gene assigned.
- N-acetyl-L-glutamate [extracellular] -> N-acetyl-L-glutamate [cytoplasm]. N-acetyl-L-glutamate transport, no gene assigned.
- N-acetyl-L-glutamate [cytoplasm] -> N-acetyl-L-glutamate [mitochondrion]. N-acetyl-L-glutamate transport, no gene assigned.
- N-acetyl-L-glutamate [mitochondrion] -> N-acetyl-L-glutamate [cytoplasm]. N-acetyl-L-glutamate transport (reversible), no gene assigned.
- N-acetyl-L-glutamate [cytoplasm] -> N-acetyl-L-glutamate [extracellular]. N-acetyl-L-glutamate transport (reversible), no gene assigned.
- H+ [extracellular] + lipoamide [extracellular] -> H+ [cytoplasm] + lipoamide [cytoplasm]. Lipoamide transport via proton symport, no gene assigned.
- H+ [cytoplasm] + lipoamide [cytoplasm] -> H+ [extracellular] + lipoamide [extracellular]. Lipoamide transport via proton symport (reversible), no gene assigned.
- 3-(4-hydroxyphenyl)pyruvate + oxygen -> CO2 + homogentisate in the cytoplasm. 4-Hydroxyphenylpyruvate:oxygen oxidoreductase (hydroxylating,decarboxylating) (EC 1.13.11.27), no gene assigned.
- oxygen + homogentisate -> H+ + 4-maleylacetoacetate in the cytoplasm. Homogentisate:oxygen 1,2-oxidoreductase (decyclizing) (EC 1.13.11.5), no gene assigned.
- 4-maleylacetoacetate -> 4-fumarylacetoacetate in the cytoplasm. 4-Maleylacetoacetate cis-trans-isomerase (EC 5.2.1.2), no gene assigned.
- H2O + 4-fumarylacetoacetate -> fumarate + H+ + acetoacetate in the cytoplasm. 4-fumarylacetoacetate fumarylhydrolase (EC 3.7.1.2), no gene assigned.
- acetoacetate [cytoplasm] -> acetoacetate [extracellular]. Acetoacetate transport via diffusion (reversible), encoded by AQR1.
- acetoacetate [extracellular] -> acetoacetate [cytoplasm]. Acetoacetate transport via diffusion, encoded by AQR1.
- H2O + trans-2,cis-9-octadecadienoyl-CoA -> CoA + H+ + (9Z,12Z)-octadecadienoate in the cytoplasm. palmitoyl-CoA hydrolase (EC 3.1.2.-, 3.1.2.2), no gene assigned.
- ATP + CoA + (9Z,12Z)-octadecadienoate -> AMP + diphosphate + trans-2,cis-9-octadecadienoyl-CoA in the cytoplasm. long-chain-fatty-acid---CoA ligase (EC 6.2.1.3), no gene assigned.
- H+ [extracellular] + Ca(2+) [extracellular] -> H+ [cytoplasm] + Ca(2+) [cytoplasm]. Ca(2+) transport, encoded by SMF1.
- H+ [cytoplasm] + Ca(2+) [cytoplasm] -> H+ [extracellular] + Ca(2+) [extracellular]. Ca(2+) transport (reversible), encoded by SMF1.
- H+ [extracellular] + Cu2(+) [extracellular] -> H+ [cytoplasm] + Cu2(+) [cytoplasm]. Cu2(+) transport, encoded by SMF1.
- H+ [cytoplasm] + Cu2(+) [cytoplasm] -> H+ [extracellular] + Cu2(+) [extracellular]. Cu2(+) transport (reversible), encoded by SMF1.
- 3-(4-hydroxyphenyl)pyruvate [cytoplasm] + H+ [cytoplasm] -> 3-(4-hydroxyphenyl)pyruvate [peroxisome] + H+ [peroxisome]. 3-(4-hydroxyphenyl)pyruvate transport, no gene assigned.
- 3-(4-hydroxyphenyl)pyruvate [peroxisome] + H+ [peroxisome] -> 3-(4-hydroxyphenyl)pyruvate [cytoplasm] + H+ [cytoplasm]. 3-(4-hydroxyphenyl)pyruvate transport (reversible), no gene assigned.